Gut microbiome atlas model msp_0079: Pyruvate metabolism
Organism: [Clostridium] sp. CAG:7 (metagenomic species pangenome msp_0079)
12 reactions.
The model file names no subsystems; reactions are grouped by the subsystem or pathway that their identifiers have in BiGG, VMH, KEGG or MetaCyc, so a group may be only a fragment of its pathway.

1. ATP:pyruvate,orthophosphate phosphotransferase (rxn00151), EC 2.7.9.1
   PPi + AMP + Phosphoenolpyruvate -> ATP + Phosphate + Pyruvate + H+  (cytosol)

2. Acetyl-CoA:formate C-acetyltransferase (rxn00157), EC 2.3.1.54
   CoA + Pyruvate -> Acetyl-CoA + Formate  (cytosol)

3. (S)-Malate:NADP+ oxidoreductase(oxaloacetate-decarboxylating) (rxn00159), EC 1.1.1.38, 1.1.1.39, 1.1.1.40, 4.1.1.3
   NAD + L-Malate <-> NADH + CO2 + Pyruvate  (cytosol)

4. (S)-Malate:NADP+ oxidoreductase(oxaloacetate-decarboxylating) (rxn00161), EC 1.1.1.38, 1.1.1.39, 1.1.1.40, 4.1.1.3
   NADP + L-Malate <-> NADPH + CO2 + Pyruvate  (cytosol)

5. (R)-Lactate:NAD+ oxidoreductase (rxn00500), EC 1.1.1.28
   NADH + Pyruvate + H+ -> NAD + D-Lactate  (cytosol)

6. Oxaloacetate carboxy-lyase (rxn00162), EC 4.1.1.3
   Oxaloacetate + H+ -> CO2 + Pyruvate  (cytosol)

7. Acetyl adenylate:CoA ligase (AMP-forming) (rxn00176), EC 6.2.1.1
   CoA + Acetyl adenylate -> AMP + Acetyl-CoA  (cytosol)

8. Acetate:CoA ligase (AMP-forming) (rxn00226), EC 6.2.1.1
   PPi + Acetyl adenylate -> ATP + Acetate + H+  (cytosol)

9. S-(2-Hydroxyacyl)glutathione hydrolase (rxn01274), EC 3.1.2.6
   H2O + (R)-S-Lactoylglutathione -> GSH + H+ + D-Lactate  (cytosol)

10. NTP:pyruvate O2-phosphotransferase (rxn01667), EC 2.7.1.40
   Phosphoenolpyruvate + NDP -> Pyruvate + NTP  (cytosol)

11. (R)-S-Lactoylglutathione methylglyoxal-lyase (isomerizing) (rxn01834), EC 4.4.1.5
   (R)-S-Lactoylglutathione -> GSH + 2-Oxopropanal  (cytosol)

12. (R)-Lactaldehyde:NAD+ oxidoreductase (rxn01831), EC 1.1.1.78, 1.1.1.79, 1.1.1.21
   NADH + H+ + 2-Oxopropanal -> NAD + D-Lactaldehyde  (cytosol)